One subsystem of AGORA2 Sarcina nov ERR2221284, a genome-scale metabolic model of Sarcina nov ERR2221284, version 2.01: 13 reactions and 1 gene.

1. Chorismate pyruvate lyase, EC 4.1.3.40
   chorismate -> 4-hydroxybenzoate + Pyruvate  (cytosol)

2. Hydroxybenzoate octaprenyltransferase, EC 2.5.1.39
   4-hydroxybenzoate + all-trans-Octaprenyl diphosphate -> 3-Octaprenyl-4-hydroxybenzoate + Diphosphate  (cytosol)

3. Octaprenyl-hydroxybenzoate decarboxylase, EC 4.1.1.-
   3-Octaprenyl-4-hydroxybenzoate + H+ -> 2-Octaprenylphenol + CO2  (cytosol)
   Genes: ERR2221284.contigs.RAST.CDS.1581

4. 2-Octaprenylphenol hydroxylase (anaerobic)
   2-Octaprenylphenol + 2 ATP + 3 H2O + NAD+ -> 2-Octaprenyl-6-hydroxyphenol + 2 ADP + 3 H+ + NADH + 2 phosphate  (cytosol)

5. 2-octaprenyl-6-hydroxyphenol methylase, EC 2.1.1.222, 2.1.1.64
   2-Octaprenyl-6-hydroxyphenol + S-Adenosyl-L-methionine -> 2-Octaprenyl-6-methoxyphenol + S-Adenosyl-L-homocysteine + H+  (cytosol)

6. 2-octaprenyl-6-methoxyphenol hydroxylase (anaerobic), EC 1.14.13.-
   2-Octaprenyl-6-methoxyphenol + 2 ATP + 3 H2O + NAD+ -> 2-Octaprenyl-6-methoxy-1,4-benzoquinol + 2 ADP + 3 H+ + NADH + 2 phosphate  (cytosol)

7. 2-Octaprenyl-6-methoxy-benzoquinol methylase, EC 2.1.1.201
   2-Octaprenyl-6-methoxy-1,4-benzoquinol + S-Adenosyl-L-methionine -> 2-Octaprenyl-3-methyl-6-methoxy- 1,4-benzoquinol + S-Adenosyl-L-homocysteine + H+  (cytosol)

8. 2-Octaprenyl-3-methyl-6-methoxy-1,4-benzoquinol hydroxylase (anaerobic), EC 1.14.13.-
   2-Octaprenyl-3-methyl-6-methoxy- 1,4-benzoquinol + 2 ATP + 3 H2O + NAD+ -> 2-Octaprenyl-3-methyl-5-hydroxy-6-methoxy-1,4-benzoquinol + 2 ADP + 3 H+ + NADH + 2 phosphate  (cytosol)

9. 3-Dimethylubiquinonol 3-methyltransferase, EC 2.1.1.64
   2-Octaprenyl-3-methyl-5-hydroxy-6-methoxy-1,4-benzoquinol + S-Adenosyl-L-methionine -> S-Adenosyl-L-homocysteine + H+ + Ubiquinol-8  (cytosol)

10. S-adenosylmethione:2-demthylmenaquinone methyltransferase (menaquinone 7), reversed, EC 2.1.1.163
   S-Adenosyl-L-homocysteine + H+ + Menaquinone 7 -> 2-Demethylmenaquinone 7 + S-Adenosyl-L-methionine  (cytosol)

11. 1,4-dihydroxy-2-naphthoate polyprenyltransferase, EC 2.5.1.74
   2-Demethylmenaquinone 7 + CO2 + NADH + Diphosphate -> 1,4-Dihydroxy-2-naphthoate + all-trans-Heptaprenyl diphosphate + NAD+  (cytosol)

12. 1,4-dihydroxy-2-naphthoate octaprenyltransferase, EC 2.5.1.74
   1,4-Dihydroxy-2-naphthoate + H+ + all-trans-Octaprenyl diphosphate -> 2-Demethylmenaquinol 8 + CO2 + Diphosphate  (cytosol)

13. S-adenosylmethione:2-demthylmenaquinole methyltransferase (menaquinone 8), EC 2.1.1.163
   2-Demethylmenaquinol 8 + S-Adenosyl-L-methionine -> S-Adenosyl-L-homocysteine + H+ + Menaquinol 8  (cytosol)

Subsystem: Ubiquinone and other terpenoid-quinone biosynthesis